EMBL GEMs Dialister pneumosintes F0677: Cofactor and Prosthetic Group Biosynthesis
Organism: Dialister pneumosintes F0677
70 reactions and 44 genes.
The model file names no subsystems; reactions are grouped by the subsystem or pathway that their identifiers have in BiGG, VMH, KEGG or MetaCyc, so a group may be only a fragment of its pathway.

reaction | equation | compartment | EC | gene rule | PMID
ADCS: 4-amino-4-deoxychorismate synthase | Chorismate + L-Glutamine → 4-amino-4-deoxychorismate + L-Glutamate | cytosol | 2.6.1.85 | - | -
ADCL: 4-aminobenzoate synthase | 4-amino-4-deoxychorismate → 4-Aminobenzoate + H+ + Pyruvate | cytosol | 4.1.3.38 | WP_069177418.1 | -
DXPS: 1-deoxy-D-xylulose 5-phosphate synthase | Glyceraldehyde 3-phosphate + H+ + Pyruvate → CO2 + 1-deoxy-D-xylulose 5-phosphate | cytosol | 2.2.1.7 | WP_069176708.1 | -
DXPRIi: 1-deoxy-D-xylulose reductoisomerase | 1-deoxy-D-xylulose 5-phosphate + H+ + NADPH → 2-C-methyl-D-erythritol 4-phosphate + NADP+ | cytosol | 1.1.1.267 | WP_069177020.1 | -
MEPCT: 2-C-methyl-D-erythritol 4-phosphate cytidylyltransferase | 2-C-methyl-D-erythritol 4-phosphate + CTP + H+ → 4-(cytidine 5'-diphospho)-2-C-methyl-D-erythritol + Diphosphate | cytosol | 2.7.7.60 | WP_022514135.1 | -
CDPMEK: 4-(cytidine 5'-diphospho)-2-C-methyl-D-erythritol kinase | 4-(cytidine 5'-diphospho)-2-C-methyl-D-erythritol + ATP → 2-phospho-4-(cytidine 5'-diphospho)-2-C-methyl-D-erythritol + ADP + H+ | cytosol | 2.7.1.148 | WP_069177246.1 | -
MECDPS: 2-C-methyl-D-erythritol 2,4-cyclodiphosphate synthase | 2-phospho-4-(cytidine 5'-diphospho)-2-C-methyl-D-erythritol → 2-C-methyl-D-erythritol 2,4-cyclodiphosphate + CMP | cytosol | 4.6.1.12 | WP_022514135.1 | -
MECDPDH2: 2C-methyl-D-erythritol 2,4 cyclodiphosphate dehydratase | 2-C-methyl-D-erythritol 2,4-cyclodiphosphate + NADH → 1-hydroxy-2-methyl-2-(E)-butenyl 4-diphosphate + H2O + NAD+ | cytosol | - | WP_069177019.1 | -
DMPPS: 1-hydroxy-2-methyl-2-(E)-butenyl 4-diphosphate reductase (dmpp) | H+ + 1-hydroxy-2-methyl-2-(E)-butenyl 4-diphosphate + NADH → Dimethylallyl diphosphate + H2O + NAD+ | cytosol | 1.17.1.2 | WP_069176829.1 | -
DMATT: Dimethylallyltranstransferase | Dimethylallyl diphosphate + Isopentenyl diphosphate → Geranyl diphosphate + Diphosphate | cytosol | 2.5.1.1 | WP_069177383.1 | -
GRTT: Geranyltranstransferase | Geranyl diphosphate + Isopentenyl diphosphate → Farnesyl diphosphate + Diphosphate | cytosol | 2.5.1.10 | WP_069177383.1 | -
OCTDPS: Octaprenyl pyrophosphate synthase | Farnesyl diphosphate + 5 Isopentenyl diphosphate → All-trans-Octaprenyl diphosphate + 5 Diphosphate | cytosol | 2.5.1.90 | - | -
DHNAOT4: 1,4-dihydroxy-2-naphthoate octaprenyltransferase | 1,4-Dihydroxy-2-naphthoate + H+ + All-trans-Octaprenyl diphosphate → 2-Demethylmenaquinol 8 + CO2 + Diphosphate | cytosol | 2.5.1.74 | - | -
AMMQLT8: S-adenosylmethione:2-demthylmenaquinole methyltransferase (menaquinone 8) | 2-Demethylmenaquinol 8 + S-Adenosyl-L-methionine → S-Adenosyl-L-homocysteine + H+ + Menaquinol 8 | cytosol | 2.1.1.163 | WP_022513116.1 | -
UDCPDPS: Undecaprenyl diphosphate synthase | Farnesyl diphosphate + 8 Isopentenyl diphosphate → 8 Diphosphate + Undecaprenyl diphosphate | cytosol | 2.5.1, 2.5.1.31, 2.5.1. | WP_083990005.1 | -
IPDPS: 1-hydroxy-2-methyl-2-(E)-butenyl 4-diphosphate reductase (ipdp) | H+ + 1-hydroxy-2-methyl-2-(E)-butenyl 4-diphosphate + NADH → H2O + Isopentenyl diphosphate + NAD+ | cytosol | 1.17.1.2 | WP_069176829.1 | -
THZPSN: Thiazole phosphate synthesis | ATP + L-Cysteine + 1-deoxy-D-xylulose 5-phosphate + L-Tyrosine → 4-Methyl-5-(2-phosphoethyl)-thiazole + L-Alanine + AMP + CO2 + H+ + H2O + Diphosphate + 4-Hydroxy-benzyl alcohol | cytosol | - | - | -
TMPPP: Thiamine-phosphate diphosphorylase | 2-Methyl-4-amino-5-hydroxymethylpyrimidine diphosphate + 4-Methyl-5-(2-phosphoethyl)-thiazole + H+ → Diphosphate + Thiamin monophosphate | cytosol | 2.5.1.3 | WP_022513239.1 or WP_069177396.1 | -
TMPK: Thiamine-phosphate kinase | ATP + Thiamin monophosphate → ADP + Thiamine diphosphate | cytosol | 2.7.4.16 | WP_083990012.1 | -
THMDP: Acidphosphatase | 2 H2O + Thiamine diphosphate → H+ + 2 Phosphate + Thiamin | cytosol | 3.1.3.2 | - | -
TMK: Thiamine kinase | ATP + Thiamin → ADP + H+ + Thiamin monophosphate | cytosol | 2.7.1.89 | WP_022513514.1 | -
DHFS: Dihydrofolate synthase | ATP + Dihydropteroate + L-Glutamate → ADP + 7,8-Dihydrofolate + H+ + Phosphate | cytosol | 6.3.2.17 | WP_069176884.1 | -
DHFR: Dihydrofolate reductase | 7,8-Dihydrofolate + H+ + NADPH ⇌ NADP+ + 5,6,7,8-Tetrahydrofolate | cytosol | 1.5.1.3 | WP_022513603.1 | -
AMPMS2: 4-amino-2-methyl-5-phosphomethylpyrimidine synthetase | 5-amino-1-(5-phospho-D-ribosyl)imidazole + H2O + NAD+ → 4-Amino-2-methyl-5-phosphomethylpyrimidine + 2 Formate + 3 H+ + NADH | cytosol | - | WP_069176851.1 | -
PMPK: Phosphomethylpyrimidine kinase | 4-Amino-2-methyl-5-phosphomethylpyrimidine + ATP → 2-Methyl-4-amino-5-hydroxymethylpyrimidine diphosphate + ADP | cytosol | 2.7.4.7 | WP_022513239.1 or WP_069177346.1 | -
BTS3r: Biotin synthase | Dethiobiotin + 2 Sulfur ⇌ Biotin + Hydrogen sulfide | cytosol | 2.8.1.6 | - | -
BTS4: Biotin synthase | S-Adenosyl-L-methionine + Dethiobiotin + Sulfur → Biotin + 5'-Deoxyadenosine + H+ + L-Methionine | cytosol | 2.8.1.6 | WP_083990019.1 | -
5DOAN: 5'-deoxyadenosine nuclosidase | 5'-Deoxyadenosine + H2O → 5'-deoxyribose + Adenine | cytosol | - | - | -
DB4PS: 3,4-Dihydroxy-2-butanone-4-phosphate synthase | D-Ribulose 5-phosphate → 3,4-dihydroxy-2-butanone 4-phosphate + Formate + H+ | cytosol | 4.1.99.12 | WP_069176897.1 | -
RBFSa: Riboflavin synthase | 4-(1-D-Ribitylamino)-5-aminouracil + 3,4-dihydroxy-2-butanone 4-phosphate → 6,7-Dimethyl-8-(1-D-ribityl)lumazine + 2 H2O + Phosphate | cytosol | 2.5.1.78 | WP_022513012.1 or (WP_022513010.1 and WP_022513012.1) | -
RBFSb: Riboflavin synthase | 2 6,7-Dimethyl-8-(1-D-ribityl)lumazine → 4-(1-D-Ribitylamino)-5-aminouracil + Riboflavin | cytosol | 2.5.1.9 | WP_022513010.1 or WP_022513012.1 or (WP_022513010.1 and WP_022513012.1) | -
RBFK: Riboflavin kinase | ATP + Riboflavin → ADP + FMN + H+ | cytosol | 2.7.1.26 | WP_022513688.1 | -
FMNAT: FMN adenylyltransferase | ATP + FMN + H+ → FAD + Diphosphate | cytosol | 2.7.7.2 | WP_022513688.1 | -
GDPDPK: GDP diphosphokinase | ATP + GDP → AMP + H+ + Guanosine 3',5'-bis(diphosphate) | cytosol | 2.7.6.5 | - | -
PPGPPDP: Guanosine-3',5'-bis(diphosphate) 3'-diphosphatase | H2O + Guanosine 3',5'-bis(diphosphate) → GDP + Diphosphate | cytosol | 3.1.7.2 | WP_069176902.1 | -
GTHOr: Glutathione oxidoreductase | Oxidized glutathione + H+ + NADPH ⇌ 2 Reduced glutathione + NADP+ | cytosol | 1.8.1.7 | - | -
GTPCI: GTP cyclohydrolase I | GTP + H2O → 2-Amino-4-hydroxy-6-(erythro-1,2,3-trihydroxypropyl)dihydropteridine triphosphate + Formate + H+ | cytosol | 3.5.4.16 | WP_022513777.1 or WP_069177283.1 | -
DNTPPA: Dihydroneopterin triphosphate pyrophosphatase | 2-Amino-4-hydroxy-6-(erythro-1,2,3-trihydroxypropyl)dihydropteridine triphosphate + H2O → Dihydroneopterin monophosphate + H+ + Diphosphate | cytosol | 3.6.1.67 | WP_069177163.1 or WP_069177177.1 | -
DNMPPA: Dihydroneopterin monophosphate dephosphorylase | Dihydroneopterin monophosphate + H2O → Dihydroneopterin + Phosphate | cytosol | 3.6.1.- | WP_069177177.1 | -
GTPCII2: GTP cyclohydrolase II (25drapp) | GTP + 3 H2O → 2,5-Diamino-6-(ribosylamino)-4-(3H)-pyrimidinone 5'-phosphate + Formate + 2 H+ + Diphosphate | cytosol | 3.5.4.25 | WP_069176897.1 | -
DHPPDA2: Diaminohydroxyphosphoribosylaminopryrimidine deaminase (25drapp) | 2,5-Diamino-6-(ribosylamino)-4-(3H)-pyrimidinone 5'-phosphate + H+ + H2O → 5-Amino-6-(5'-phosphoribosylamino)uracil + Ammonium | cytosol | 3.5.4.26 | WP_069177376.1 | -
APRAUR: 5-amino-6-(5-phosphoribosylamino)uracil reductase | 5-Amino-6-(5'-phosphoribosylamino)uracil + H+ + NADPH → 5-Amino-6-(5'-phosphoribitylamino)uracil + NADP+ | cytosol | 1.1.1.193 | WP_069177376.1 | -
PMDPHT: Pyrimidine phosphatase | 5-Amino-6-(5'-phosphoribitylamino)uracil + H2O → 4-(1-D-Ribitylamino)-5-aminouracil + Phosphate | cytosol | 3.1.3.- | - | -
GTPDPK: GTP diphosphokinase | ATP + GTP → AMP + Guanosine 3'-diphosphate 5'-triphosphate + H+ | cytosol | 2.7.6.5 | WP_022513126.1 or WP_069177392.1 | -
GDPTPDP: Guanosine 3'-diphosphate 5'-triphosphate 3'-diphosphatase | Guanosine 3'-diphosphate 5'-triphosphate + H2O → GTP + Diphosphate | cytosol | 3.1.7.2 | WP_069176902.1 | -
HETZK: Hydroxyethylthiazole kinase | 4-Methyl-5-(2-hydroxyethyl)-thiazole + ATP → 4-Methyl-5-(2-phosphoethyl)-thiazole + ADP + H+ | cytosol | 2.7.1.50 | WP_069176987.1 | -
HMPK1: Hydroxymethylpyrimidine kinase (ATP) | 4-Amino-5-hydroxymethyl-2-methylpyrimidine + ATP → 4-Amino-2-methyl-5-phosphomethylpyrimidine + ADP + H+ | cytosol | 2.7.1.49 | WP_022513239.1 or WP_069177346.1 | -
NADDP: NAD diphosphatase | H2O + NAD+ → AMP + 2 H+ + NMN | cytosol | 3.6.1.9 | WP_022513102.1 | -
NMNAT: Nicotinamide-nucleotide adenylyltransferase | ATP + H+ + NMN → NAD+ + Diphosphate | cytosol | 2.7.7.18 | WP_069176916.1 | -
NADK: NAD kinase | ATP + NAD+ → ADP + H+ + NADP+ | cytosol | 2.7.1.23 | WP_069176937.1 | -
NADN: NAD nucleosidase | H2O + NAD+ → ADPribose + H+ + Nicotinamide | cytosol | 3.5.1.- | - | -
NNAM: Nicotinamidase | H2O + Nicotinamide → Nicotinate + Ammonium | cytosol | 3.5.1.19 | WP_069177089.1 | -
NAMNPP: Nicotinic acid mononucleotide pyrophosphorylase | ATP + H2O + Nicotinate + 5-Phospho-alpha-D-ribose 1-diphosphate → ADP + Nicotinate D-ribonucleotide + Phosphate + Diphosphate | cytosol | 6.3.4.21 | WP_069177168.1 | -
NMNR: Nmn hydrolysis | H2O + NMN → Phosphate + N Ribosylnicotinamide C11H15N2O5 | extracellular space | 3.1.3.5 | WP_069177281.1 | -
NPHS: Naphthoate synthase | O-Succinylbenzoyl-CoA → CoA + 1,4-Dihydroxy-2-naphthoate | cytosol | 4.1.3.36 | - | -
PNTK: Pantothenate kinase | ATP + (R)-Pantothenate → D-4'-Phosphopantothenate + ADP + H+ | cytosol | 2.7.1.33 | WP_022513836.1 | -
PPNCL2: Phosphopantothenate-cysteine ligase | D-4'-Phosphopantothenate + CTP + L-Cysteine → N-((R)-4-Phosphopantothenoyl)-L-cysteine + CMP + H+ + Diphosphate | cytosol | 6.3.2.5 | WP_069176922.1 | -
PPCDC: Phosphopantothenoylcysteine decarboxylase | N-((R)-4-Phosphopantothenoyl)-L-cysteine + H+ → CO2 + Pantetheine 4'-phosphate | cytosol | 4.1.1.36 | WP_069176922.1 | -
PTPATi: Pantetheine-phosphate adenylyltransferase | ATP + H+ + Pantetheine 4'-phosphate → Dephospho-CoA + Diphosphate | cytosol | 2.7.7.3 | WP_069176833.1 | -
DPCOAK: Dephospho-CoA kinase | ATP + Dephospho-CoA → ADP + CoA + H+ | cytosol | 2.7.1.24 | WP_069177134.1 | -
RNMK: Ribosylnicotinamide kinase | ATP + N Ribosylnicotinamide C11H15N2O5 → ADP + H+ + NMN | cytosol | 2.7.1.22 | - | -
ALATA_D2: D-alanine transaminase | D-Alanine + Pyridoxal 5'-phosphate → Pyridoxamine 5'-phosphate + Pyruvate | cytosol | - | - | -
HYPOE: Hypothetical enyme | H2O + Pyridoxamine 5'-phosphate → Phosphate + Pyridoxamine | cytosol | 3.1.3.74 | - | -
PYDAMK: Pyridoxamine kinase | ATP + Pyridoxamine → ADP + H+ + Pyridoxamine 5'-phosphate | cytosol | 2.7.1.35 | WP_069177346.1 | -
PYAM5PO: Pyridoxamine 5'-phosphate oxidase | H2O + O2 + Pyridoxamine 5'-phosphate → Hydrogen peroxide + Ammonium + Pyridoxal 5'-phosphate | cytosol | 1.4.3.5 | WP_069176731.1 | -
PYDXPP: Pyridoxal 5-phosphate phosphatase | H2O + Pyridoxal 5'-phosphate → Phosphate + Pyridoxal | cytosol | 3.1.3.74 | WP_069177352.1 | -
PYDXK: Pyridoxal kinase | ATP + Pyridoxal → ADP + H+ + Pyridoxal 5'-phosphate | cytosol | 2.7.1.35 | WP_069177346.1 | -
PDX5POi: Pyridoxine 5'-phosphate oxidase | O2 + Pyridoxine 5'-phosphate → Hydrogen peroxide + Pyridoxal 5'-phosphate | cytosol | 1.4.3.5 | WP_069176731.1 | -
PDXPP: Pyridoxine 5-phosphate phosphatase | H2O + Pyridoxine 5'-phosphate → Phosphate + Pyridoxine | cytosol | 3.1.3.74 | WP_069177352.1 | -
PYDXNK: Pyridoxine kinase | ATP + Pyridoxine → ADP + H+ + Pyridoxine 5'-phosphate | cytosol | 2.7.1.35 | WP_069177346.1 | -